Exchange/demand reaction in an organism or community that the file does not name
Subsystem of MegaModel for ASV01125;seqs=10675;samples=14 from 1 members (ModelSEED/MicrobiomeNotebooks), a genome-scale metabolic model of an organism or community that the file does not name. It holds 107 reactions and 109 genes.
The model file names no subsystems; reactions are grouped by the subsystem or pathway that their identifiers have in BiGG, VMH, KEGG or MetaCyc, so a group may be only a fragment of its pathway.

reaction | equation | compartment | EC | gene rule | PMID
DM_atp_c_: Demand for ATP, Cytosolic | ATP + H2O → ADP + H+ + phosphate | cytosol | - | - | -
dreplication: DNA replication | → DNA replication | cytosol | - | unknown gene and CKV72_RS00005 and CKV72_RS00180 and (CKV72_RS01855 or CKV72_RS05080) and unknown gene and CKV72_RS10095 and unknown gene and CKV72_RS07500 and (CKV72_RS11985 or CKV72_RS06995 or CKV72_RS09505) and CKV72_RS11510 and CKV72_RS08580 and CKV72_RS00370 and CKV72_RS05155 and CKV72_RS00030 and CKV72_RS06410 and CKV72_RS00010 and CKV72_RS10625 and CKV72_RS07505 and CKV72_RS06405 and CKV72_RS08735 and CKV72_RS10100 and CKV72_RS00035 and CKV72_RS04925 | -
pbiosynthesis: Protein biosynthesis | → Protein biosynthesis | cytosol | - | CKV72_RS11015 and CKV72_RS11160 and CKV72_RS09405 and CKV72_RS05165 and CKV72_RS10075 and CKV72_RS11075 and CKV72_RS11420 and CKV72_RS10415 and CKV72_RS11155 and CKV72_RS05100 and CKV72_RS10980 and CKV72_RS11230 and CKV72_RS12070 and CKV72_RS11180 and CKV72_RS11960 and CKV72_RS11105 and CKV72_RS03655 and CKV72_RS00485 and CKV72_RS00955 and CKV72_RS11980 and CKV72_RS09430 and CKV72_RS11110 and CKV72_RS05050 and unknown gene and CKV72_RS00095 and CKV72_RS11135 and CKV72_RS00575 and CKV72_RS04195 and CKV72_RS11030 and CKV72_RS11060 and CKV72_RS09425 and CKV72_RS04985 and CKV72_RS08805 and CKV72_RS04935 and CKV72_RS11205 and CKV72_RS11210 and CKV72_RS11100 and CKV72_RS00740 and CKV72_RS11175 and CKV72_RS11020 and CKV72_RS11115 and CKV72_RS11085 and CKV72_RS10460 and CKV72_RS11140 and CKV72_RS11270 and CKV72_RS11130 and CKV72_RS08655 and CKV72_RS11145 and CKV72_RS11125 and CKV72_RS11120 and CKV72_RS11065 and CKV72_RS11990 and CKV72_RS11150 and CKV72_RS08730 and CKV72_RS05120 and CKV72_RS11025 and CKV72_RS11005 and CKV72_RS10975 and CKV72_RS03725 and CKV72_RS11080 and CKV72_RS05265 and CKV72_RS09400 and unknown genes and CKV72_RS08815 and CKV72_RS10085 and CKV72_RS11090 and CKV72_RS11095 and CKV72_RS09090 and CKV72_RS09440 and CKV72_RS11450 and CKV72_RS10080 and CKV72_RS11200 and CKV72_RS08295 and CKV72_RS11070 and CKV72_RS09545 and CKV72_RS11755 | -
rtranscription: RNA transcription | → RNA transcription | cytosol | - | CKV72_RS11190 and unknown gene and CKV72_RS05065 and CKV72_RS00715 and CKV72_RS04840 and CKV72_RS11010 and CKV72_RS05225 and (CKV72_RS03420 or CKV72_RS08575) and CKV72_RS12065 and (CKV72_RS05115 or CKV72_RS09895) and unknown genes and CKV72_RS11195 | -
Boundary reactions, cytosol, leaves the system: 4-Hydroxy-benzyl alcohol; 5-deoxyribose.
Boundary reactions, cytosol, both ways: 4,5-dihydroxy-2,3-pentanedione; Produced biomass; Peptidoglycan polymer (n-1 subunits).
Boundary reactions, extracellular space, both ways: 1,2-Diacyl-sn-glycerol (dioctadecanoyl, n-C18:0); meso-2,6-Diaminoheptanedioate; Acetate; Acetaldehyde; N-acetyl-D-glucosamine; Adenosine; Adenosylcobalamin; Arbutin; L-arginine; Arsenobetaine; L-aspartate; Biotin; Butyrate; calcium(2+); Cob(I)alamin; Cob(II)alamin; Cadmium; Citrate; Chloride; Carbon dioxide; Co2+; chromate; crotonobetaine; Cu2+; 2-deoxy-D-ribose; Ethanol; Fe2+; Fe3+; Folate; Formate; D-Fructose; D-Galactose; galactitol; D-Glucosamine; gamma-butyrobetaine; D-glucose; L-glutamate; Glutarate; glycine betaine; Glycerol; Glycerol 3-phosphate; Oxidized glutathione; proton; Hydrogen; Water; Hg2+; L-histidine; Hypoxanthine; L-isoleucine; Indole; potassium; D-lactate; L-lactate; L-leucine; L-malate; Maltose; D-Mannose; D-Methionine; L-methionine; L-methionine-R-sulfoxide; L-Methionine Sulfoxide; magnesium; Mn2+; D-Mannitol; Menaquinone 7; Sodium; Nicotinate; Ammonium; Nitrite; O2; Ornithine; Lead; L-phenylalanine; Protoheme; hydrogenphosphate; (R)-Pantothenate; Propionate; L-proline; Putrescine; Pyruvate; D-ribose; Riboflavin; Salicin; D-glucitol; L-serine; Siroheme; sulfate; Spermidine; Succinate; Sucrose; Taurine; Thiamin; L-threonine; Trehalose; L-tryptophan; uracil; L-valine; Zinc.